One subsystem of SRR9206475.asm1 (Gibbons-Lab/2021_microbiome_course_data), a genome-scale metabolic model of an organism or community that the file does not name: 5 reactions and 3 genes.
The model file names no subsystems; reactions are grouped by the subsystem or pathway that their identifiers have in BiGG, VMH, KEGG or MetaCyc, so a group may be only a fragment of its pathway.

- 4-Amino-5-hydroxymethyl-2-methylpyrimidine + CTP -> 4-Amino-2-methyl-5-phosphomethylpyrimidine + CDP + H+ in the cytosol. Hydroxymethylpyrimidine kinase (CTP), encoded by k141_458_21.
- 4-Amino-5-hydroxymethyl-2-methylpyrimidine + UTP -> 4-Amino-2-methyl-5-phosphomethylpyrimidine + H+ + UDP in the cytosol. Hydroxymethylpyrimidine kinase (UTP), encoded by k141_458_21.
- 4-Amino-5-hydroxymethyl-2-methylpyrimidine + GTP -> 4-Amino-2-methyl-5-phosphomethylpyrimidine + GDP + H+ in the cytosol. Hydroxymethylpyrimidine kinase (GTP), encoded by k141_458_21.
- Flavin adenine dinucleotide reduced + H+ + 5,10-Methylenetetrahydrofolate -> 5-Methyltetrahydrofolate + Flavin adenine dinucleotide oxidized in the cytosol. 5,10-methylenetetrahydrofolate reductase (FADH2) (EC 1.7.99.5), encoded by k141_818_46.
- D-4'-Phosphopantothenate + CTP + L-Cysteine -> N-((R)-4-Phosphopantothenoyl)-L-cysteine + CDP + H+ + Phosphate in the cytosol. Phosphopantothenate-cysteine ligase (EC 6.3.2.5), encoded by k141_281_32.

Subsystem: Vitamins and Cofactor Biosynthesis